Penicillin and cephalosporin biosynthesis - Mycobacterium canettii CIPT 140060008
KEGG pathway mcq00311
Organism: Mycobacterium canettii CIPT 140060008 (Prokaryotes > Bacteria > Actinomycetota > Mycobacterium)
Derived from the reference map by orthology, which does not show that the pathway is active here.
Class: Metabolism > Biosynthesis of other secondary metabolites

## Reactions
Cephalosporin C => (7R)-7-(5-Carboxy-5-oxopentanoyl)aminocephalosporinate. Cephalosporin C + H2O + Oxygen <=> (7R)-7-(5-Carboxy-5-oxopentanoyl)aminocephalosporinate + Ammonia + Hydrogen peroxide (R07400, EC 1.4.3.3). Catalysed by D-amino-acid oxidase: aao (BN44_40175).
Penicillin => Penicilloic acid. Penicillin + H2O <=> Penicilloic acid (R06363, EC 3.5.2.6). Catalysed by beta-lactamase class A: blaC (BN44_40360).
